SRR9219867.asm1 (Gibbons-Lab/2021_microbiome_course_data): Propanoate metabolism
Organism: an organism or community that the file does not name
6 reactions and 4 genes.
The model file names no subsystems; reactions are grouped by the subsystem or pathway that their identifiers have in BiGG, VMH, KEGG or MetaCyc, so a group may be only a fragment of its pathway.

- ATP + CoA + Propionate (n-C3:0) → AMP + Propanoyl-CoA + Diphosphate in the cytosol. Acetyl-CoA synthase (propionate) (EC 6.2.1.17), encoded by k141_282_74 or k141_44_135. MetaNetX MNXR95222.
- CoA + Propionyladenylate ⇌ AMP + Propanoyl-CoA in the cytosol. PACPT_1, encoded by k141_44_135.
- ATP + Bicarbonate + Propanoyl-CoA → ADP + H+ + (S)-Methylmalonyl-CoA + Phosphate in the cytosol. Propionyl-CoA carboxylase (EC 6.4.1.3), encoded by k141_91_131. Rhea 23720, 23721; KEGG R01859; MetaNetX MNXR103100.
- FAD + Propanoyl-CoA ⇌ FADH2 + Propenoyl-CoA in the cytosol. PPNDH2, encoded by k141_99_12.
- ATP + Propionate (n-C3:0) ⇌ Propionyladenylate + Diphosphate in the cytosol. APAT_1, encoded by k141_44_135.
- CoA + (S)-Methylmalonate semialdehyde + NAD+ → CO2 + NADH + Propanoyl-CoA in the cytosol. (S)-Methylmalonate semialdehyde:NAD+ oxidoreductase (CoA-propanoylating) (EC 1.2.1.27), encoded by k141_99_12. Rhea 31047, 31048; KEGG R00935; MetaNetX MNXR101666.